Degradation of aromatic compounds - Manduca sexta (tobacco hornworm)
KEGG pathway msex01220
Organism: Manduca sexta (tobacco hornworm) (Eukaryotes > Animals > Insects > Lepidoptera)
Genes are placed on KEGG's reference pathway by orthology. The organism may not use every step.
Class: Pathway map

Reactions
- epsilon-Caprolactone => 6-Hydroxyhexanoic acid. epsilon-Caprolactone + H2O <=> 6-Hydroxyhexanoic acid (R03751, EC 3.1.1.17). Catalysed by gluconolactonase: 115448247, 115448248.
- 6-Hydroxyhexanoic acid => Adipate semialdehyde. 6-Hydroxyhexanoic acid + NADP+ <=> Adipate semialdehyde + NADPH + H+ (R05231, EC 1.1.1.2). Catalysed by alcohol dehydrogenase (NADP+): 115450206, 115453872, 119189221.
- 1-Hydroxymethylnaphthalene => 1-Naphthaldehyde. 1-Hydroxymethylnaphthalene + NAD+ <=> 1-Naphthaldehyde + NADH + H+ (R06917, EC 1.1.1.1). Catalysed by S-(hydroxymethyl)glutathione dehydrogenase / alcohol dehydrogenase: Fdh (115447801).
- (2-Naphthyl)methanol => 2-Naphthaldehyde. (2-Naphthyl)methanol + NAD+ <=> 2-Naphthaldehyde + NADH + H+ (R06927, EC 1.1.1.1). Catalysed by S-(hydroxymethyl)glutathione dehydrogenase / alcohol dehydrogenase: Fdh.
